Pathway: Taurine and hypotaurine metabolism - Lacticaseibacillus paracasei ATCC 334
KEGG pathway lca00430
Organism: Lacticaseibacillus paracasei ATCC 334 (Prokaryotes > Bacteria > Bacilli > Lacticaseibacillus)
Derived from the reference map by orthology, which does not show that the pathway is active here.
Only part of this genome's gene assignments is listed here.
Class: Metabolism > Metabolism of other amino acids

Reactions
Acetyl-CoA <=> Acetyl phosphate. Acetyl-CoA + Orthophosphate <=> CoA + Acetyl phosphate (R00230, EC 2.3.1.8). Catalysed by phosphate acetyltransferase: LSEI_0996.
L-Alanine <=> Pyruvate. L-Alanine + NAD+ + H2O <=> Pyruvate + Ammonia + NADH + H+ (R00396, EC 1.4.1.1). Catalysed by alanine dehydrogenase: LSEI_2182.

Modules complete in this genome
Phosphate acetyltransferase-acetate kinase pathway, acetyl-CoA => acetate (M00579)
